Glyoxylate and dicarboxylate metabolism in Lacticaseibacillus rhamnosus
Subsystem of Lactobacillus rhamnosus strain Lrh17 (Tjmoutinho/Lactobacillus), a genome-scale metabolic model of Lacticaseibacillus rhamnosus. It holds 8 reactions and 8 genes.
The model file names no subsystems; reactions are grouped by the subsystem or pathway that their identifiers have in BiGG, VMH, KEGG or MetaCyc, so a group may be only a fragment of its pathway.

- NAD + Glycerate <=> NADH + H+ + Tartronate semialdehyde in the cytosol. (R)-Glycerate:NAD+ oxidoreductase (EC 1.1.1.60), encoded by 47715_._165_._peg_._1074 or 47715_._165_._peg_._1074.
- NADP + Glycerate <=> NADPH + H+ + Tartronate semialdehyde in the cytosol. (R)-Glycerate:NADP+ oxidoreductase (EC 1.1.1.60), encoded by 47715_._165_._peg_._1074 or 47715_._165_._peg_._1074.
- NAD + Glycine + Tetrahydrofolate <=> NADH + CO2 + NH3 + 5-10-Methylenetetrahydrofolate in the cytosol. glycine synthase (EC 1.4.4.2, 1.8.1.4, 2.1.2.10), encoded by 47715_._165_._peg_._2618.
- 4-Hydroxy-2-oxoglutarate <=> Pyruvate + Glyoxalate in the cytosol. 4-hydroxy-2-oxoglutarate glyoxylate-lyase (pyruvate-forming) (EC 4.1.3.16, 4.1.3.42), encoded by ((47715_._165_._peg_._91 or 47715_._165_._peg_._99) and 47715_._165_._peg_._99) or 47715_._165_._peg_._99.
- NADP + Glycolate <=> NADPH + Glyoxalate + H+ in the cytosol. Glycolate:NADP+ oxidoreductase (EC 1.1.1.26, 1.1.1.79), encoded by 47715_._165_._peg_._948 and 47715_._165_._peg_._948.
- NAD + Glycolate <=> NADH + Glyoxalate + H+ in the cytosol. Glycolate:NAD+ oxidoreductase (EC 1.1.1.26, 1.1.1.29, 1.1.99.14), encoded by (47715_._165_._peg_._948 and 47715_._165_._peg_._948) or 47715_._165_._peg_._948.
- H2O + 2-Phosphoglycolate => Phosphate + Glycolate in the cytosol. 2-Phosphoglycolate phosphohydrolase (EC 3.1.3.18), encoded by 47715_._165_._peg_._793.
- H+ + Hydroxypyruvate <=> CO2 + Glycolaldehyde in the cytosol. hydroxypyruvate carboxy-lyase (glycolaldehyde-forming) (EC 4.1.1.40), encoded by 47715_._165_._peg_._1496 or 47715_._165_._peg_._1497.